553174.6 (emmamglass/Bacterial_Pathogens_GENRE_Database): genome-scale metabolic model of Prevotella melaninogenica ATCC 25845
File 553174.6.sbml in the GitHub repository emmamglass/Bacterial_Pathogens_GENRE_Database.

The model has 992 reactions, 1074 metabolites and 743 genes. Metabolites by compartment: cytosol 1032, extracellular 42.
The model file names no subsystems; reactions are grouped by the subsystem or pathway that their identifiers have in BiGG, VMH, KEGG or MetaCyc, so a group may be only a fragment of its pathway.

Subsystems (reactions, genes):
- Reactions with no subsystem: 120, 129
- Purine metabolism: 74, 83
- Pyrimidine metabolism: 63, 73
- Fatty acid biosynthesis: 44, 12
- Exchange and demand reactions: 43, 0
- Transport: 37, 0
- Glycolysis / Gluconeogenesis: 22, 28
- Aminoacyl-tRNA biosynthesis: 21, 25
- Cysteine and methionine metabolism: 21, 23
- Ubiquinone and other terpenoid-quinone biosynthesis: 20, 16
- Glycine, serine and threonine metabolism: 20, 24
- Galactose metabolism: 19, 18
- Amino sugar and nucleotide sugar metabolism: 17, 29
- Folate biosynthesis: 17, 14
- One carbon pool by folate: 17, 11
- Porphyrin and chlorophyll metabolism: 16, 20
- Nicotinate and nicotinamide metabolism: 16, 20
- Starch and sucrose metabolism: 16, 29
- Glycerophospholipid metabolism: 14, 12
- Phenylalanine, tyrosine and tryptophan biosynthesis: 14, 14
- Valine, leucine and isoleucine degradation: 13, 6
- Lipopolysaccharide biosynthesis: 13, 15
- Pentose phosphate pathway: 12, 13
- Terpenoid backbone biosynthesis: 12, 10
- Fructose and mannose metabolism: 11, 17
- Alanine, aspartate and glutamate metabolism: 11, 18
- Histidine metabolism: 11, 6
- Arginine and proline metabolism: 10, 12
- Riboflavin metabolism: 10, 13
- Pyruvate metabolism: 10, 12
- Pantothenate and CoA biosynthesis: 10, 8
- Phenylalanine metabolism: 9, 11
- Thiamine metabolism: 9, 13
- Lysine biosynthesis: 9, 14
- Drug metabolism - other enzymes: 9, 9
- Selenocompound metabolism: 8, 23
- Vitamin B6 metabolism: 7, 6
- Peptidoglycan biosynthesis: 7, 17
- Inositol phosphate metabolism: 6, 6
- Chlorocyclohexane and chlorobenzene degradation: 6, 2
- Streptomycin biosynthesis: 6, 9
- Methane metabolism: 6, 5
- Glycerolipid metabolism: 5, 11
- Glyoxylate and dicarboxylate metabolism: 5, 11
- Propanoate metabolism: 5, 5
- Citrate cycle (TCA cycle): 5, 10
- Fatty Acid Degradation: 5, 3
- Nitrogen metabolism: 4, 11
- Sphingolipid metabolism: 4, 14
- Butanoate metabolism: 4, 3
- Benzoate degradation: 4, 3
- Toluene degradation: 4, 2
- Glutathione metabolism: 4, 6
- beta-Alanine metabolism: 3, 3
- Sulfur metabolism: 3, 4
- fatty acid beta-oxidation II (peroxisome): 3, 2
- Monoterpenoid biosynthesis: 3, 1
- Pentose and glucuronate interconversions: 3, 3
- D-Glutamine and D-glutamate metabolism: 3, 3
- Biotin metabolism: 3, 2
- Nitrotoluene degradation: 3, 1
- Drug metabolism - cytochrome P450: 3, 1
- D-Alanine metabolism: 2, 3
- dTDP-3-acetamido-alpha-D-fucose biosynthesis: 2, 2
- Cyanoamino acid metabolism: 2, 2
- Phenylpropanoid biosynthesis: 2, 3
- N-Glycan biosynthesis: 2, 2
- Carbon fixation in photosynthetic organisms: 2, 2
- Styrene degradation: 2, 2
- Xylene degradation: 2, 1
- Aminobenzoate degradation: 2, 2
- Taurine and hypotaurine metabolism: 2, 2
- Tyrosine metabolism: 2, 2
- Butirosin and neomycin biosynthesis: 2, 2
- Chloroalkane and chloroalkene degradation: 2, 2
- Fluorobenzoate degradation: 2, 1
- Arachidonic acid metabolism: 2, 3
- Lipoic acid metabolism: 2, 1
- Naphthalene degradation: 2, 1
- Lysine degradation: 2, 0
- lupanine biosynthesis: 2, 0
- Penicillin and cephalosporin biosynthesis: 1, 1
- lactose degradation II: 1, 6
- Valine, leucine and isoleucine biosynthesis: 1, 1
- enterobacterial common antigen biosynthesis: 1, 3
- pyruvate fermentation to acetate and lactate I: 1, 1
- superpathway of cytosolic glycolysis (plants), pyruvate dehydrogenase and TCA cycle: 1, 1
- Biosynthesis of ansamycins: 1, 1
- Tryptophan metabolism: 1, 1
- nylon-6 oligomer degradation: 1, 1
- Limonene and pinene degradation: 1, 1
- Glycosphingolipid biosynthesis - ganglio series: 1, 8
- Clavulanic acid biosynthesis: 1, 1
- Zeatin biosynthesis: 1, 2
- molybdenum cofactor biosynthesis: 1, 2
- Ether lipid metabolism: 1, 1
- beta-alanine biosynthesis II: 1, 2
- Steroid degradation: 1, 1
- Carotenoid biosynthesis: 1, 1
- Fatty acid elongation: 1, 1
- cyanate degradation: 1, 1
- C5-Branched dibasic acid metabolism: 1, 2
- superpathway of seleno-compound metabolism: 1, 2
- Biosynthesis of unsaturated fatty acids: 1, 2
- Metabolism of xenobiotics by cytochrome P450: 1, 1
- Retinol metabolism: 1, 1
- Ascorbate and aldarate metabolism: 1, 1
- Caprolactam degradation: 1, 1
- Rapoport-Luebering glycolytic shunt: 1, 1
- Biosynthesis of vancomycin group antibiotics: 1, 1
- Phosphonate and phosphinate metabolism: 1, 1
- Kdo transfer to lipid IVA III (Chlamydia): 1, 1
- superpathway of (Kdo)2-lipid A biosynthesis: 1, 1
- L-phenylalanine degradation III: 1, 0
- lovastatin biosynthesis: 1, 0
- Steroid biosynthesis: 1, 0
- L-tyrosine degradation III: 1, 0
- superpathway of L-arginine, putrescine, and 4-aminobutanoate degradation: 1, 0
- superpathway of coenzyme A biosynthesis III (mammals): 1, 0
- hydrogen sulfide biosynthesis II (mammalian): 1, 0
- superpathway of chorismate metabolism: 1, 0
- nitrogen fixation I (ferredoxin): 1, 0
- 1,3-propanediol biosynthesis (engineered): 1, 0

Biomass reaction Biomass Reaction: 0.4 Protein biosynthesis + 0.15 RNA transcription + 0.05 DNA replication + 0.05 Lipid + 0.2 Cofactor Pool + 20 H2O + 20 ATP => Biomass + 20 ADP + 20 Phosphate